succinate to cytochrome bd oxidase electron transfer in Serinicoccus marinus
Subsystem of Serinicoccus-marinus (paromita98/RECONSTRUCTION-OF-GENOME-SCALE-METABOLIC-MODEL), a genome-scale metabolic model of Serinicoccus marinus. It holds 8 reactions and 2 genes.

reaction | equation | compartment | EC | gene rule | PMID
cytochrome oxidase bd (ubiquinol-8: 2 protons) (periplasm) | 2 H+ [cytosol] + 0.5 O2 [cytosol] + Ubiquinol-8 [cytosol] => H2O [cytosol] + 2 H+ [extracellular space] + Ubiquinone-8 [cytosol] | several | 7.1.1.7, 1.10.3.14 | NZ_CP043808_1_218716_217337 | -
ubiquinol oxidase | 4 H+ [cytosol] + O2 [cytosol] + 2 Ubiquinol-8 [cytosol] => 2 H2O [cytosol] + 4 H+ [extracellular space] + 2 Ubiquinone-8 [cytosol] | several | 7.1.1.7, 1.10.3.14 | NZ_CP043808_1_218716_217337 | -
fumarate reductase | Fumarate + Menaquinol 8 => Succinate + Menaquinone 8 | cytosol | 1.3.5.1 | NZ_CP043808_1_520399_521127 | -
fumarate reductase complex (i.e. FRD, involved in anaerobic respiration, repressed in aerobic respiration) | Succinate + Ubiquinone-8 => Fumarate + Ubiquinol-8 | cytosol | 1.3.5.1 | - | -
fumarate reductase | Fumarate + 2-Demethylmenaquinol 8 => Succinate + 2-Demethylmenaquinone 8 | cytosol | 1.3.5.1 | NZ_CP043808_1_520399_521127 | -
Succinic dehydrogenase | Succinate + Ubiquinone-6 => Fumarate + Ubiquinol-6 | cytosol | 1.3.5.1 | - | -
succinate dehydrogenase (menaquinol 7:0 proton) | Fumarate [cytosol] + mql7 [extracellular space] <=> Succinate [cytosol] + Menaquinone 7 [extracellular space] | several | 1.3.5.1 | NZ_CP043808_1_520399_521127 | -
succinate dehydrogenase (methylmenaquinol 7: 0proton) | Fumarate [cytosol] + methymenaquinol 7 [extracellular space] => Succinate [cytosol] + methylmenaquinone 7 [extracellular space] | several | 1.3.5.1 | NZ_CP043808_1_520399_521127 | -